AGORA2 Terrisporobacter nov ERR2221319: Arginine and proline metabolism
Organism: Terrisporobacter nov ERR2221319
16 reactions and 28 genes.

- 5-Aminopentanoate + Lipoate <=> dihydrolipoate + H+ + D-proline in the cytosol. 5-Aminopentanoate:lipoate oxidoreductase (cyclizing) (EC 1.4.1.12, 1.21.4.1), encoded by (ERR2221319.contigs.RAST.CDS.3747 or ERR2221319.contigs.RAST.CDS.3746) or (ERR2221319.contigs.RAST.CDS.3744 or ERR2221319.contigs.RAST.CDS.3761 or ERR2221319.contigs.RAST.CDS.3760) or (ERR2221319.contigs.RAST.CDS.3744 or ERR2221319.contigs.RAST.CDS.3761 or ERR2221319.contigs.RAST.CDS.3760). MetaNetX MNXR7652.
- L-proline <=> D-proline in the cytosol. proline racemase (EC 5.1.1.4), encoded by ERR2221319.contigs.RAST.CDS.1047. MetaNetX MNXR5681.
- 5-Deoxyadenosine + H2O => 5-deoxyribose + Adenine in the cytosol. 5-deoxyadenosine nuclosidase, no gene assigned.
- trans-Aconitate + S-Adenosyl-L-methionine => E-3-carboxy-2-pentenedioate 6-methyl ester + S-Adenosyl-L-homocysteine in the cytosol. Trans-aconitate methyltransferase (EC 2.1.1.144), encoded by ERR2221319.contigs.RAST.CDS.1438. MetaNetX MNXR441.
- N(2)-acetyl-L-ornithine + 2-Oxoglutarate <=> 2-acetamido-5-oxopentanoate + L-glutamate in the cytosol. acetylornithine transaminase (EC 2.6.1.11), encoded by ERR2221319.contigs.RAST.CDS.1381. MetaNetX MNXR30610.
- N(2)-acetyl-L-ornithine + L-glutamate <=> N-acetyl-L-glutamate(2-) + Ornithine in the cytosol. ornithine transacetylase (EC 2.3.1.35), encoded by ERR2221319.contigs.RAST.CDS.1379. MetaNetX MNXR32051.
- N-acetyl-L-glutamate(2-) + ATP => N-acetyl-L-gamma-glutamyl phosphate(3-) + ADP in the cytosol. acetylglutamate kinase (EC 2.7.2.8), encoded by ERR2221319.contigs.RAST.CDS.1380. MetaNetX MNXR382.
- Ornithine => Ammonium + L-proline in the cytosol. ornithine cyclodeaminase (EC 4.3.1.12), encoded by ERR2221319.contigs.RAST.CDS.1434. MetaNetX MNXR83536.
- NADP+ + L-proline <=> 1-Pyrroline-5-carboxylate + 2 H+ + NADPH in the cytosol. L-ProlineNADP+ 5-oxidoreductase (EC 1.5.1.2), encoded by ERR2221319.contigs.RAST.CDS.2763 or ERR2221319.contigs.RAST.CDS.1793. MetaNetX MNXR7299.
- NAD+ + L-proline => 1-Pyrroline-5-carboxylate + 2 H+ + NADH in the cytosol. L-ProlineNAD+ 5-Oxidoreductase (EC 1.5.1.2, 1.5.99.8), encoded by ERR2221319.contigs.RAST.CDS.2763 or ERR2221319.contigs.RAST.CDS.1793. Rhea 14108; KEGG R01248; MetaNetX MNXR102303.
- S-Adenosyl-L-methionine + H+ => S-Adenosylmethioninamine + CO2 in the cytosol. Adenosylmethionine Decarboxylase (EC 4.1.1.50), encoded by ERR2221319.contigs.RAST.CDS.969. Rhea 15984; KEGG R00178; MetaNetX MNXR95455.
- L-arginine + H+ => agmatinium(2+) + CO2 in the cytosol. arginine decarboxylase (EC 4.1.1.19), encoded by ERR2221319.contigs.RAST.CDS.968. MetaNetX MNXR778.
- agmatinium(2+) + H2O => Putrescine + Urea in the cytosol. agmatinase (EC 3.5.3.11), encoded by ERR2221319.contigs.RAST.CDS.971. MetaNetX MNXR558.
- 2-Oxoglutarate + erythro-4-hydroxy-L-glutamate(1-) => 4-hydroxy-2-oxoglutarate(2-) + L-glutamate in the cytosol. L-Erythro-4-Hydroxyglutamate:2-Oxoglutarate Aminotransferase (EC 2.6.1.1), encoded by ERR2221319.contigs.RAST.CDS.1929 or ERR2221319.contigs.RAST.CDS.891 or ERR2221319.contigs.RAST.CDS.1930 or ERR2221319.contigs.RAST.CDS.2987 or ERR2221319.contigs.RAST.CDS.2616 or ERR2221319.contigs.RAST.CDS.4 or ERR2221319.contigs.RAST.CDS.1985 or ERR2221319.contigs.RAST.CDS.1936. MetaNetX MNXR33771.
- 4-hydroxy-2-oxoglutarate(2-) <=> glyoxylate + Pyruvate in the cytosol. 2-dehydro-3-deoxy-phosphogluconate aldolase (EC 4.1.2.14), encoded by (ERR2221319.contigs.RAST.CDS.823 or ERR2221319.contigs.RAST.CDS.2953 or ERR2221319.contigs.RAST.CDS.2682) and (ERR2221319.contigs.RAST.CDS.823 or ERR2221319.contigs.RAST.CDS.2953 or ERR2221319.contigs.RAST.CDS.2682). MetaNetX MNXR1487.
- 5-Methylthioadenosine + H2O => 5-Methylthio-D-ribose + Adenine in the cytosol. methylthioadenosine nucleosidase (EC 3.2.2.16), encoded by ERR2221319.contigs.RAST.CDS.2187 and ERR2221319.contigs.RAST.CDS.2187. MetaNetX MNXR3638.